1382925.3 (emmamglass/reconstructor): Ubiquinone and other terpenoid-quinone biosynthesis
Organism: Helicobacter pylori oki673
18 reactions and 12 genes.
The model file names no subsystems; reactions are grouped by the subsystem or pathway that their identifiers have in BiGG, VMH, KEGG or MetaCyc, so a group may be only a fragment of its pathway.
Gene identifiers with a prefix, such as csc:Csac_2481, appear to be sequence matches in KEGG and can belong to other species.

1. R08774, EC 2.1.1.201
   2-Polyprenyl-6-methoxy-1,4-benzoquinone + S-Adenosyl-L-methionine ⇌ 2-Polyprenyl-3-methyl-6-methoxy-1,4-benzoquinone + S-Adenosyl-homocysteine + H+  (cytosol)
   Genes: csc:Csac_2481 or hpyg:HPOKI673_07410

2. S-Adenosyl-L-Methione:Demethylmenaquinone Methyltransferase, EC 2.1.1.163
   2dmmq7 + S-Adenosyl-L-methionine ⇌ mql7 + S-Adenosyl-homocysteine + H+  (cytosol)
   Genes: csc:Csac_2481 or hpyg:HPOKI673_07410

3. S-adenosyl-L-methione:demethylmenaquinol methyltransferase, EC 2.1.1.163
   Demethylmenaquinol + S-Adenosyl-L-methionine ⇌ Menaquinol + S-Adenosyl-homocysteine + H+  (cytosol)
   Genes: csc:Csac_2481 or hpyg:HPOKI673_07410

4. R05614, EC 2.1.1.64
   2-Octaprenyl-3-methyl-5-hydroxy-6-methoxy-1,4-benzoquinone + S-Adenosyl-L-methionine ⇌ Ubiquinone-8 + S-Adenosyl-homocysteine + 3 H+  (cytosol)
   Genes: tig:THII_0670

5. S-Adenosyl-L-Methionine:3-(All-Trans-Octaprenyl)Benzene-1,2-Diol 2-O-Methyltransferase, EC 2.1.1.222
   2-Octaprenyl-6-hydroxyphenol + S-Adenosyl-L-methionine ⇌ 2-Octaprenyl-6-methoxyphenol + S-Adenosyl-homocysteine + H+  (cytosol)
   Genes: tig:THII_0670

6. S-Adenosyl-L-Methionine:3-Polyprenylcatechol 1-O-Methyltransferase;, EC 2.1.1.-, 2.1.1.222
   3-Polyprenylcatechol + S-Adenosyl-L-methionine ⇌ 2-Polyprenyl-6-methoxyphenol + S-Adenosyl-homocysteine + H+  (cytosol)
   Genes: tig:THII_0670

7. R08781, EC 2.1.1.114, 2.1.1.64
   2-Polyprenyl-3-methyl-5-hydroxy-6-methoxy-1,4-benzoquinone + S-Adenosyl-L-methionine ⇌ S-Adenosyl-homocysteine + Q  (cytosol)
   Genes: tig:THII_0670

8. Nadh:Menaquinone Oxidoreductase, EC 1.6.5.2
   NADH + H+ + mql7 ⇌ NAD + Menaquinol  (cytosol)
   Genes: nfl:COO91_09406

9. rxn03397_c, EC 2.1.1.201
   2-Octaprenyl-6-methoxy-1,4-benzoquinone + S-Adenosyl-L-methionine → 2-Octaprenyl-3-methyl-6-methoxy-1,4-benzoquinone + S-Adenosyl-homocysteine + H+  (cytosol)
   Genes: csc:Csac_2481 or hpyg:HPOKI673_07410

10. rxn04674, EC 2.1.1.163
   Demethylphylloquinone + S-Adenosyl-L-methionine → Vitamin K1 + S-Adenosyl-homocysteine + H+  (cytosol)
   Genes: csc:Csac_2481 or hpyg:HPOKI673_07410

11. 4-hydroxy-3-polyprenylbenzoate carboxy-lyase, EC 4.1.1.-
   2-Polyprenylphenol + CO2 ⇌ 4-Hydroxy-3-polyprenylbenzoate + H+  (cytosol)
   Genes: hpye:HPOKI154_07385 or hpyg:HPOKI673_05240

12. Polyisopentenylpyrolinate:4-hydroxybenzoate nonaprenyltransferase, EC 2.5.1.-, 2.5.1.39
   Polyprenyl diphosphate + 4-Hydroxybenzoate ⇌ PPi + H+ + 4-Hydroxy-3-polyprenylbenzoate  (cytosol)
   Genes: hpye:HPOKI154_06880

13. R08588, EC 1.21.-.-
   Dehypoxanthine futalosine → Cyclic de-hypoxanthine futalosine + 2 H+  (cytosol)
   Genes: hpyg:HPOKI673_03335 or saf:SULAZ_1656

14. RXN-2562, EC 2.1.1.95
   delta-Tocopherol + S-Adenosyl-L-methionine → beta-Tocopherol + S-Adenosyl-homocysteine + H+  (cytosol)
   Genes: moc:BB934_00915

15. S-adenosyl-L-methionine:gamma-tocopherol 5-O-methyltransferase, EC 2.1.1.95
   gamma-Tocopherol + S-Adenosyl-L-methionine → Vitamin E + S-Adenosyl-homocysteine + H+  (cytosol)
   Genes: moc:BB934_00915

16. 4-Hydroxybenzoyl-CoA hydrolase, EC 3.1.2.23
   4-Hydroxybenzoyl-CoA + H2O → CoA + H+ + 4-Hydroxybenzoate  (cytosol)
   Genes: ebh:BSEPE_1076

17. All-Trans-Octaprenyl-Diphosphate:4-Hydroxybenzoate 3-Octaprenyltransferase, EC 2.5.1.-, 2.5.1.39
   4-Hydroxybenzoate + Farnesylfarnesylgeraniol → 3-Octaprenyl-4-hydroxybenzoate + PPi + H+  (cytosol)
   Genes: hpye:HPOKI154_06880

18. Tyrosine Transaminase, EC 2.6.1.1, 2.6.1.5, 2.6.1.57
   L-Tyrosine + 2-Oxoglutarate ⇌ p-hydroxyphenylpyruvate + L-Glutamate  (cytosol)
   Genes: hpyg:HPOKI673_03410

Genes: csc:Csac_2481, hpyg:HPOKI673_07410, hpye:HPOKI154_07385, hpyg:HPOKI673_05240, hpyg:HPOKI673_03335, saf:SULAZ_1656, hpye:HPOKI154_06880, moc:BB934_00915, tig:THII_0670, ebh:BSEPE_1076, hpyg:HPOKI673_03410, nfl:COO91_09406